KBase model GCF_000021925.1: Pentose phosphate pathway
Organism: Desulfitobacterium hafniense DCB-2
8 reactions and 9 genes.
The model file names no subsystems; reactions are grouped by the subsystem or pathway that their identifiers have in BiGG, VMH, KEGG or MetaCyc, so a group may be only a fragment of its pathway.

1. 2-Deoxy-D-ribose 1-phosphate 1,5-phosphomutase (rxn01986_c0), EC 5.4.2.7
   deoxyribose-1-phosphate <=> deoxyribose-5-phosphate  (cytosol)
   Genes: DHAF_RS17220

2. 2-deoxy-D-ribose-5-phosphate acetaldehyde-lyase (D-glyceraldehyde-3-phosphate-forming) (rxn00784_c0), EC 4.1.2.4
   deoxyribose-5-phosphate <=> Acetaldehyde + Glyceraldehyde3-phosphate  (cytosol)
   Genes: DHAF_RS21345

3. sedoheptulose-7-phosphate:D-glyceraldehyde-3-phosphate glyceronetransferase (rxn01333_c0), EC 2.2.1.2
   Glyceraldehyde3-phosphate + Sedoheptulose7-phosphate <=> D-fructose-6-phosphate + D-Erythrose4-phosphate  (cytosol)
   Genes: DHAF_RS02585 and DHAF_RS24100

4. Sedoheptulose-7-phosphate:D-glyceraldehyde-3-phosphate glycolaldehyde transferase (rxn01200_c0), EC 2.2.1.1
   Glyceraldehyde3-phosphate + Sedoheptulose7-phosphate <=> ribose-5-phosphate + D-Xylulose5-phosphate  (cytosol)
   Genes: DHAF_RS23650 or DHAF_RS23655

5. D-ribose-5-phosphate aldose-ketose-isomerase (rxn00777_c0), EC 5.3.1.6
   ribose-5-phosphate <=> D-Ribulose5-phosphate  (cytosol)
   Genes: DHAF_RS24055

6. D-Ribulose-5-phosphate 3-epimerase (rxn01116_c0), EC 5.1.3.1
   D-Ribulose5-phosphate <=> D-Xylulose5-phosphate  (cytosol)
   Genes: DHAF_RS19190

7. ATP:D-ribose-5-phosphate diphosphotransferase (rxn00770_c0), EC 2.7.6.1
   ATP + ribose-5-phosphate <=> AMP + H+ + PRPP  (cytosol)
   Genes: DHAF_RS00480

8. D-Ribose 1,5-phosphomutase (rxn00778_c0), EC 5.4.2.2, 5.4.2.7
   Ribose 1-phosphate <=> ribose-5-phosphate  (cytosol)
   Genes: DHAF_RS17220